Reactions with no subsystem in Lactobacillus gasseri
Subsystem of 1596.253 (emmamglass/ProbioticsAndWomensHealth), a genome-scale metabolic model of Lactobacillus gasseri. It holds 87 reactions and 66 genes.
Identifiers like mro:MROS_1678 are KEGG genes, often of other species, which seem to stand in for this genome's matching genes.

1. ATP:N-acetyl-D-glucosamine 1-phosphotransferase, EC 2.7.1.162
   N-Acetyl-beta-D-glucosamine + ATP <=> 2-acetamido-2-deoxy-1-O-phosphonato-alpha-D-glucopyranose + ADP + H+  (cytosol)
   Genes: mro:MROS_1678

2. N-Acetylmuramoyl-Ala amidohydrolase, EC 3.5.1.28
   N-Acetylmuramoyl-Ala + H2O <=> N-Acetyl-D-muramoate + L-Alanine  (cytosol)
   Genes: lagl:BEN83_03485 or lho:LOOC260_110020 or len:LEP3755_00030 or ssr:SALIVB_1124 or btf:YBT020_15410 or sgo:SGO_2013 or micg:GJV80_20440 or bae:BATR1942_07275 or sang:SAIN_1206 or stc:str2006 or cdj:BFC22_03470

3. Protein biosynthesis
   0.05 L-Histidine + 0.5 L-Leucine + 0.5 L-Alanine + 0.25 L-Arginine + 0.5 L-Asparagine + 0.5 L-Aspartate + 0.05 L-Cysteine + 0.25 L-Glutamine + 0.5 L-Glutamate + 0.5 Glycine + 0.5 L-Isoleucine + 0.5 L-Lysine + 0.25 L-Methionine + 0.5 L-Phenylalanine + 0.25 L-Proline + 0.5 L-Serine + 0.5 L-Threonine + 0.05 L-Tryptophan + 0.25 L-Tyrosine + 0.5 L-Valine + H2O + 20 ATP => Protein biosynthesis + 20 ADP + 20 Phosphate  (cytosol)

4. Biomass Reaction
   0.4 Protein biosynthesis + 0.15 RNA transcription + 0.05 DNA replication + 0.05 Lipid + 0.2 Cell Wall polymer + 0.2 Cofactor Pool + 20 H2O + 20 ATP => Biomass + 20 ADP + 20 Phosphate  (cytosol)

5. dTDPglucose 4-epimerase, EC 5.1.3.2
   dTDPglucose <=> dTDP-galactose  (cytosol)
   Genes: lga:LGAS_1324 or ppsc:EHS13_21720

6. 6-Phospho-Beta-D-Glucosyl-(1->4)-D-Glucose 6-Phosphoglucohydrolase, EC 3.2.1.86
   cellobiose 6-phoshate + H2O <=> beta-D-Glucose + beta-D-Glucose 6-phosphate  (cytosol)
   Genes: lga:LGAS_1668 or lga:LGAS_0185 or lga:LGAS_0196 or lga:LGAS_1754 or lga:LGAS_0190

7. CTP:tRNA cytidylyltransferase, EC 2.7.7.72
   CTP + tRNA with a 3' cytidine <=> tRNA with a 3' CC + PPi + H+  (cytosol)
   Genes: lga:LGAS_0908 or lai:LAC30SC_04890

8. ATP:tRNA adenylyltransferase, EC 2.7.7.72
   tRNA with a 3' CC + ATP <=> tRNA with a 3' CCA end + PPi + H+  (cytosol)
   Genes: lga:LGAS_0908 or lai:LAC30SC_04890

9. UDP-glucose:ditrans,octacis-undecaprenyl-phosphate glucose phosphotransferase, EC 2.7.8.31
   (2Z,6Z,10Z,14Z,18Z,22Z,26Z,30Z,34E,38E)-3,7,11,15,19,23,27,31,35,39,43-undecamethyltetratetraconta-2,6,10,14,18,22,26,30,34,38,42-undecaen-1-yl phosphate + UDP-glucose <=> alpha-D-Glucopyranosyl-diphospho-ditrans,octacis-undecaprenol + UMP  (cytosol)
   Genes: hmu:Hmuk_1450

10. Udp-Glucose:1,2-Diacyl-3-O-(Alpha-D-Glucopyranosyl)-Sn-Glycerol (1->2) Glucosyltransferase, EC 2.4.1.208
   1,2-Diacyl-3-O-(alpha-D-glucopyranosyl)-sn-glycerol + UDP-glucose <=> Glcalpha1->2Glcalpha1->3acyl2Gro + UDP  (cytosol)
   Genes: fma:FMG_0874

11. 2-dehydro-L-idonate:NADP+ 5-oxidoreductase, EC 1.1.1.274
   2-Dehydro-D-galactonate + NADP <=> 2,5-diketo-D-gluconate + NADPH + H+  (cytosol)
   Genes: lga:LGAS_0995 or pfr:PFREUD_01600 or wko:WKK_03690 or shy:SHJG_0869 or lde:LDBND_1749

12. Pled, EC 2.7.7.65
   2 GTP <=> cdiGMP + 2 PPi + 2 H+  (cytosol)
   Genes: gba:J421_2715 or kst:KSMBR1_1896

13. Glycodeoxycholate amidohydrolase, EC 3.5.1.24
   Glycodeoxycholate + H2O <=> Deoxycholate + Glycine  (cytosol)
   Genes: btp:D805_0402 or lga:LGAS_0959

14. Taurodeoxycholate amidohydrolase, EC 3.5.1.24
   Taurodeoxycholate + H2O <=> Taurine + Deoxycholate  (cytosol)
   Genes: btp:D805_0402 or lga:LGAS_0959

15. 3'(2'),5'-BISPHOSPHATE-NUCLEOTIDASE-RXN, EC 3.1.3.7
   Adenosine 3-5-bisphosphate + H2O => Phosphate + AMP  (cytosol)
   Genes: sns:VC03_05230 or dal:Dalk_2742 or aae:aq_1630 or pri:PRIO_2916 or lga:LGAS_0419

16. Cyanoglycoside glucohydrolase, EC 3.2.1.21
   Cyanoglycoside + H2O <=> Cyanohydrin + D-Glucose  (cytosol)
   Genes: lga:LGAS_0397 or noa:BKM31_32915

17. B-Galactosidase, EC 3.2.1.108, 3.2.1.23
   D-Glucose + Galactose => LACT + H2O  (cytosol)
   Genes: lrs:PX52LOC_03356 or sgw:D7D53_05820

18. NADH:(quinone-acceptor) oxidoreductase, EC 1.6.5.2
   Vitamin K + NADH + H+ <=> Reduced Vitamin K + NAD  (cytosol)
   Genes: lga:LGAS_0325 or lga:LGAS_0238 or kra:Krad_0862

19. GDP-mannose:D-Glc-beta-(1->4)-Glc-alpha-1-diphospho-ditrans,octacis-undecaprenol 3-alpha-mannosyltransferase, EC 2.4.1.252
   D-Glc-beta-(1->4)-Glc-alpha-1-diphospho-ditrans,octacis-undecaprenol + GDP-mannose <=> D-Man-alpha-(1->3)-D-Glc-beta-(1->4)-D-Glc-alpha-1-diphospho-ditrans,octacis-undecaprenol + GDP  (cytosol)
   Genes: hmc:HYPMC_1765

20. ATP:adenylylsulfate 3'-phosphotransferase, EC 2.7.1.25
   ATP + Adenylylselenate <=> 3'-Phosphoadenylylselenate + ADP + H+  (cytosol)
   Genes: gxl:H845_1736 or rpe:RPE_1761 or age:AA314_06455 or aar:Acear_2132 or fer:FNB15_04195 or brs:S23_10390

21. [enzyme]-S-sulfanylcysteine:tRNA-uridine sulfurtransferase(ATP-hydrolysing), EC 2.8.1.4
   tRNA uridine + C15812 + ATP <=> tRNA containing s2U + C15811 + PPi + AMP  (cytosol)
   Genes: lga:LGAS_1189

22. Melibiose Galactohydrolase (Glc-A)
   H2O + Melibiose <=> Galactose + ALPHA-D-GLUCOSE  (cytosol)
   Genes: lga:LGAS_0257

23. sn-Glycerol-3-phosphate:D-glucose 6-phosphotransferase, EC 2.7.1.142
   Glycerol-3-phosphate + ALPHA-D-GLUCOSE <=> Glycerol + 6-O-phosphonato-alpha-D-glucopyranose  (cytosol)

24. cardiolipin synthase (periplasmic, n-C18:0)
   2 Phosphatidylglycerol dioctadecanoyl <=> cardiolipin tetraoctadecanoyl + Glycerol  (cytosol)

25. cardiolipin hydrolase (periplasm, n-C18:0)
   cardiolipin tetraoctadecanoyl + H2O <=> 1,2-dioctadecanoyl-sn-glycerol 3-phosphate + Phosphatidylglycerol dioctadecanoyl  (cytosol)

26. Phospholipase A1 (phosphatidate, n-C18:0) (periplasm), EC 3.1.1.32
   1,2-dioctadecanoyl-sn-glycerol 3-phosphate + H2O <=> ocdca + 2-octadecanoyl-sn-glycerol 3-phosphate + H+  (cytosol)

27. Lysophospholipase L2 (2-acylglycerophosphotidate, n-C18:0), EC 3.1.1.5
   H2O + 2-octadecanoyl-sn-glycerol 3-phosphate <=> 2 H+ + Glycerol-3-phosphate + ocdca  (cytosol)

28. Phosphatidylglycerol synthase (n-C14:0), EC 2.7.8.5
   CDP-1,2-ditetradecanoylglycerol + Glycerol-3-phosphate <=> Phosphatidylglycerophosphate ditetradecanoyl + CMP  (cytosol)

29. Lipid composition
   0.005 Phosphatidylglycerophosphate ditetradecanoyl + 0.005 Phosphatidylglycerophosphate dihexadecanoyl + 0.005 Phosphatidylglycerol dioctadecanoyl + 0.005 Diglucosyl-1,2 dipalmitoylglycerol + 0.005 Diglucosyl-1,2 dimyristoylglycerol + 0.005 Monoglucosyl-1,2 dipalmitoylglycerol + 0.005 Monoglucosyl-1,2 dimyristoylglycerol => Lipid  (cytosol)

30. Phosphatidylglycerol synthase (n-C16:0), EC 2.7.8.5
   CDP-1,2-dihexadecanoylglycerol + Glycerol-3-phosphate <=> Phosphatidylglycerophosphate dihexadecanoyl + CMP  (cytosol)

31. Lysophospholipase L2 (2-acylglycerophosphotidate, n-C14:0), EC 3.1.1.5
   H2O + 2-tetradecanoyl-sn-glycerol 3-phosphate <=> 2 H+ + Glycerol-3-phosphate + Myristic acid  (cytosol)

32. Lysophospholipase L2 (2-acylglycerophosphotidate, n-C16:0), EC 3.1.1.5
   H2O + 2-hexadecanoyl-sn-glycerol 3-phosphate <=> 2 H+ + Glycerol-3-phosphate + Palmitate  (cytosol)

33. Phospholipase A1 (phosphatidate, n-C16:0) (periplasm), EC 3.1.1.32
   1,2-dihexadecanoyl-sn-glycerol 3-phosphate + H2O <=> 2-hexadecanoyl-sn-glycerol 3-phosphate + H+ + Palmitate  (cytosol)

34. Phospholipase A1 (phosphatidate, n-C14:0) (periplasm), EC 3.1.1.32
   1,2-ditetradecanoyl-sn-glycerol 3-phosphate + H2O <=> Myristic acid + 2-tetradecanoyl-sn-glycerol 3-phosphate + H+  (cytosol)

35. Glucose 6-Phosphate Dehydrogenase (G6P-A), EC 1.1.1.49
   6-O-phosphonato-alpha-D-glucopyranose + NADP <=> NADPH + H+ + 6-phospho-D-glucono-1-5-lactone  (cytosol)
   Genes: lga:LGAS_0417

36. Reduced-Riboflavin:Nad+ Oxidoreductase, EC 1.5.1.30, 1.5.1.41
   NADH + 2 H+ + Riboflavin <=> Reduced riboflavin + NAD  (cytosol)
   Genes: lga:LGAS_1749 or lga:LGAS_1750

37. Fadh2:Nad+ Oxidoreductase, EC 1.5.1.37
   NADH + FAD + H+ <=> NAD + FADH2  (cytosol)
   Genes: lga:LGAS_1749 or lga:LGAS_1750

38. Acylphosphatase, EC 3.6.1.7
   H2O + 1,3-Bisphospho-D-glycerate => Phosphate + H+ + 3-Phosphoglycerate  (cytosol)
   Genes: lga:LGAS_1395

39. Atp:L-Selenomethione S-Adenosyltransferase, EC 2.5.1.6
   H2O + ATP + Selenomethionine <=> Se-Adenosylselenomethionine + Phosphate + PPi + H+  (cytosol)
   Genes: lpw:LpgJCM5343_04470

40. glutathione-disulfide reductase, EC 1.8.1.7
   NADH + H+ + Oxidized glutathione <=> NAD + 2 GSH  (cytosol)
   Genes: llm:llmg_2331 or lga:LGAS_0040

41. Hydrogen Sulfide Nadp Oxidoreductase
   3 H2O + NADP + H2S <=> Sulfite + NADPH + 5 H+  (cytosol)
   Genes: pdj:D0907_01195

42. Amp,Sulfite:Thioredoxin-Disulfide Oxidoreductase(Adenosine-5'-Phosphosulfate-Forming), EC 1.8.4.10
   APS + trdrd <=> AMP + H+ + Sulfite + trdox  (cytosol)

43. rxn41811_c, EC 1.8.5.5
   H+ + Sulfite + H2S + ETR-Quinones <=> H2S2O3 + ETR-Quinols  (cytosol)

44. 2'-Deoxyribonucleoside Triphosphate:Oxydized-Thioredoxin 2'-Oxidoreductase, EC 1.17.4.2
   2'-Deoxyribonucleoside triphosphate + H2O + trdox <=> Ribonucleoside triphosphate + trdrd  (cytosol)
   Genes: lga:LGAS_1503

45. Monocarboxylic acid amide amidohydrolase, EC 3.5.1.4
   Monocarboxylic acid amide + H2O <=> NH3 + Carboxylic acid  (cytosol)
   Genes: lagg:B0E33_10030

46. Os03g0599800 protein, EC 5.4.99.30
   UDP-L-arabinofuranose <=> UDP-L-arabinose  (cytosol)
   Genes: lga:LGAS_1143

47. Fructokinase, EC 2.7.1.1, 2.7.1.4
   ATP + D-Fructose <=> ADP + H+ + D-fructose-6-phosphate  (cytosol)
   Genes: lga:LGAS_0014

48. R05617_c
   14 Farnesylfarnesylgeraniol + 37 1-4-Dihydroxy-2-naphthoate <=> 27 CO2 + 14 PPi + 135 H+ + 47 2dmmq7  (cytosol)
   Genes: lga:LGAS_1845

49. diacylglycerol kinase (n-C16:0), EC 2.7.1.107
   1,2-Diacyl-sn-glycerol dihexadecanoyl + ATP <=> ADP + 1,2-dihexadecanoyl-sn-glycerol 3-phosphate  (cytosol)

50. CDP-Diacylglycerol pyrophostatase (n-C16:0), EC 3.6.1.26
   CDP-1,2-dihexadecanoylglycerol + H2O <=> CMP + H+ + 1,2-dihexadecanoyl-sn-glycerol 3-phosphate  (cytosol)

51. palmitoyl-UDP-glucosyltransferase (monoglucosyl)
   UDP-glucose + 1,2-Diacyl-sn-glycerol dihexadecanoyl <=> Monoglucosyl-1,2 dipalmitoylglycerol + UDP  (cytosol)

52. palmitoyl-UDP-glucosyltransferase (diglucosyl)
   UDP-glucose + Monoglucosyl-1,2 dipalmitoylglycerol <=> Diglucosyl-1,2 dipalmitoylglycerol + UDP  (cytosol)

53. Sodium Pump, EC 3.6.3.9, 7.2.2.l
   H2O [extracellular] + 2 K+ [extracellular] + 3 Na+ [extracellular] + ATP [cytosol] <=> ADP [cytosol] + Phosphate [cytosol] + H+ [cytosol] + 2 K+ [cytosol] + 3 Na+ [cytosol]

54. L-lysine:oxygen 6-oxidoreductase (deaminating), EC 1.4.3.20
   H2O + O2 + L-Lysine <=> NH3 + H2O2 + 2-Aminoadipate 6-semialdehyde  (cytosol)

55. rxn45777_c
   O2 + 2-Oxoglutarate + L-Methionine <=> CO2 + Succinate + L-Methionine S-oxide  (cytosol)

56. protoporphyrinogen oxidase (anaerobic), EC 1.3.3.4
   3 Fumarate + ProtoporphyrinogenIX <=> 3 Succinate + Protoporphyrin  (cytosol)

57. protoporphyrinogen oxidase anaerobic
   ProtoporphyrinogenIX <=> Protoporphyrin + 6 H+  (cytosol)

58. Protoporphyrinogen oxidase, EC 1.3.3.4
   3 O2 + 6 H+ + ProtoporphyrinogenIX <=> 6 H2O + Protoporphyrin  (cytosol)

59. L Glutamate Ferredoxin Oxidoreductase Transaminating
   10 2-Oxoglutarate + 10 L-Glutamine + 20 H+ + 7 Reducedferredoxin <=> 20 L-Glutamate + 7 Oxidizedferredoxin  (cytosol)

60. Pyrroline-5-Carboxylic Acid Dehydrogenase, EC 1.5.1.12
   2 H2O + 1-Pyrroline-5-carboxylate + NAD(P)+ <=> L-Glutamate + H+ + NADH-P-OR-NOP  (cytosol)

61. 4-Aminobenzoate Hydroxylase, EC 1.14.13.27
   NADH-P-OR-NOP + O2 + 2 H+ + ABEE <=> p-Aminophenol + NAD(P)+ + H2O + CO2  (cytosol)

62. Nitric Oxide,Nad(P)H:Oxygen Oxidoreductase, EC 1.14.12.17
   2 O2 + 2 NO + NADH-P-OR-NOP <=> H+ + 2 Nitrate + NAD(P)+  (cytosol)

63. indolepyruvate ferredoxin oxidoreductase (phenylpyvurate)
   2 ferredoxin (oxidized) 2[4Fe-4S] + CoA + Phenylpyruvate <=> 2 ferredoxin (reduced) 2[4Fe-4S] + CO2 + H+ + Phenylacetyl-CoA  (cytosol)

64. Phenylacetyl-CoA oxygenase/reductase
   O2 + Phenylacetyl-CoA + H2 <=> 1,2-Dihydroxy-1,2-dihydrophenylacetyl-CoA  (cytosol)

65. 1,2-Dihydroxy-1,2-dihydrophenylacetyl-CoA Hydratase/Isomerase/Ketothiolase complex
   1,2-Dihydroxy-1,2-dihydrophenylacetyl-CoA + 2 H2O + CoA <=> Acetyl-CoA + H+ + (3S)-3-Hydroxyadipyl-CoA + H2  (cytosol)

66. Cofactor Pool
   0.005 BIOT + 0.005 ABEE + 0.005 Mn2+ + 0.005 Mg + 0.005 Na+ + 0.005 Ca2+ + 0.005 K+ + 0.005 PAN + 0.005 Pyridoxol + 0.005 Folate + 0.005 Nicotinamide + 0.005 Riboflavin + 0.005 Thiamin + 0.005 Co2+ + 0.005 Fe2+ + 0.005 Cl- + 0.005 Acetyl-CoA + 0.0005 CoA + 0.0005 FAD + 0.005 NAD + 0.005 NADH + 0.005 NADP + 0.005 NADPH + 0.005 ATP + 0.005 ADP + 0.5 Phosphate + 0.005 PPi + 0.005 GTP + 0.005 GDP => Cofactor Pool  (cytosol)

67. Fatty acid oxidation (tetradecanoate)
   6 NADH + PPi + AMP + 7 Acetyl-CoA + 7 H+ + 6 FADH2 => 6 H2O + ATP + 6 NAD + 7 CoA + 6 FAD + Myristic acid  (cytosol)

68. Fatty acid oxidation (n-C16:0)
   7 NADH + PPi + AMP + 8 Acetyl-CoA + 8 H+ + 7 FADH2 => 7 H2O + ATP + 7 NAD + 8 CoA + 7 FAD + Palmitate  (cytosol)

69. Fatty acid oxidation (octadecanoate)
   8 NADH + PPi + AMP + 9 Acetyl-CoA + 9 H+ + 8 FADH2 => 8 H2O + ATP + 8 NAD + 9 CoA + 8 FAD + ocdca  (cytosol)

70. rxn41598_c, EC 1.18.6.2
   40 H2O + 40 ATP + N2 + 12 Reduced-ferredoxins <=> 40 ADP + 40 Phosphate + 2 NH3 + 26 H+ + 3 H2 + 12 Oxidized-ferredoxins  (cytosol)

71. rxn41785_c, EC 1.17.1.11
   NAD + 2 Formate + 2 Oxidized-ferredoxins <=> NADH + 2 CO2 + H+ + 2 Reduced-ferredoxins  (cytosol)

72. carbon monoxide dehydrogenase / acetyl-CoA synthase 2
   2 ferredoxin (oxidized) 2[4Fe-4S] + H2O + CO <=> 2 ferredoxin (reduced) 2[4Fe-4S] + CO2 + 3 H+  (cytosol)

73. Peptidoglycan synthesis
   Undecaprenyl-diphospho-N-acetylmuramoyl-(N-acetylglucosamine)-L-alanyl-gamma-D-glutamyl-L-lysyl-D-alanyl-D-alanine + Undecaprenyl-diphospho-N-acetylmuramoyl--N-acetylglucosamine-L-ala-D-glu-meso-2-6-diaminopimeloyl-D-ala-D-ala + 4 ATP + H2O => generic peptidoglycan (mass) + Bactoprenyl diphosphate + 0.5 D-Alanine + 4 ADP + 4 Phosphate  (cytosol)

74. Gram positive cell wall biosynthesis
   0.05 Teichoic acid + 1.5 generic peptidoglycan (mass) => Cell Wall polymer  (cytosol)

75. Hydrogen selenide:NADP+ oxidoreductase, EC 1.8.1.2
   3 H2O + 3 NADPH + Selenide <=> 3 NADP + 10 H+ + Selenite  (cytosol)

76. myristoyl-UDP-glucosyltransferase (monoglucosyl)
   1,2-Diacyl-sn-glycerol ditetradecanoyl + UDP-glucose <=> Monoglucosyl-1,2 dimyristoylglycerol + UDP  (cytosol)

77. myristoyl-UDP-glucosyltransferase (diglucosyl)
   UDP-glucose + Monoglucosyl-1,2 dimyristoylglycerol <=> Diglucosyl-1,2 dimyristoylglycerol + UDP  (cytosol)

78. DNA replication
   dATP + 0.5 dCTP + TTP + 0.5 dGTP + 4 ATP + H2O => DNA replication + 4 ADP + 4 Phosphate + PPi  (cytosol)

79. nitrite oxidase
   O2 + 2 Nitrite => 2 Nitrate + 2 H+  (cytosol)

80. rxn40643_c, EC 1.14.14.47
   4 O2 + 2 L-Arginine + 4 H+ + 3 Reduced-flavodoxins <=> 2 Citrulline + 2 NO + 4 H2O + 3 Oxidized-flavodoxins  (cytosol)

81. diacylglycerol kinase (n-C14:0), EC 2.7.1.107
   ATP + 1,2-Diacyl-sn-glycerol ditetradecanoyl <=> ADP + 1,2-ditetradecanoyl-sn-glycerol 3-phosphate  (cytosol)

82. CDP-Diacylglycerol pyrophostatase (n-C14:0), EC 3.6.1.26
   CDP-1,2-ditetradecanoylglycerol + H2O <=> CMP + H+ + 1,2-ditetradecanoyl-sn-glycerol 3-phosphate  (cytosol)

83. Lumped Isoleucine Synthesis, EC 1.1.1.86, 4.2.1.9
   NADPH + H+ + 2-Aceto-2-hydroxybutanoate <=> H2O + NADP + 3MOP  (cytosol)

84. PRDABST-RXN, EC 1.21.4.1
   NADH + H+ + D-Proline <=> 5-Aminopentanoate + NAD  (cytosol)

85. Teichoic acid biosynthesis
   N-Acetyl-beta-D-mannosaminyl-1,4-N-acetyl-D- glucosaminyldiphosphoundecaprenol + CDPglycerol => Teichoic acid + CMP  (cytosol)

86. RNA transcription
   0.5 CTP + 0.5 UTP + 2 ATP + 0.5 GTP + H2O => RNA transcription + 2 ADP + 2 Phosphate + PPi  (cytosol)

87. Methenyltetrahydrofolate cyclohydrolase, EC 3.5.4.9
   H2O + 5-Methyltetrahydrofolate => 4 H+ + 10-Formyltetrahydrofolate  (cytosol)